One subsystem of Path2Models BMID000000140749, a genome-scale metabolic model of Lachancea thermotolerans (strain ATCC 56472 / CBS 6340 / NRRL Y-8284): 19 reactions and 14 genes.
The model assigns no subsystems; reactions are grouped by the KEGG pathway of their KEGG reaction, so a group may be only a fragment of its pathway. Arrows are two-way because the pipeline did not curate directions.

1. L-tyrosine:2-oxoglutarate aminotransferase, EC 2.6.1.1, 2.6.1.5, 2.6.1.57, 2.6.1.9
   2-oxoglutarate + L-tyrosine zwitterion <=> 3-(4-hydroxyphenyl)pyruvate + L-glutamate  (intracellular)
   Genes: ARO8 or AAT2 or AAT1 or HIS5 or ARO9

2. L-tyrosine:pyruvate aminotransferase, EC 2.6.1.58
   pyruvate + L-tyrosine zwitterion <=> 3-(4-hydroxyphenyl)pyruvate + L-alanine zwitterion  (intracellular)
   Genes: ARO9 or AAT2 or AAT1 or ARO8 or HIS5

3. L-Tyrosine:oxygen oxidoreductase (deaminating), EC 1.4.3.2
   H(+) + H2O + dioxygen + L-tyrosine zwitterion <=> H(+) + NH4(+) + 3-(4-hydroxyphenyl)pyruvate + hydrogen peroxide  (intracellular)
   Genes: ARO9 or AAT2 or AAT1 or ARO8 or HIS5

4. Tyramine:oxygen oxidoreductase(deaminating)(flavin-containing), EC 1.4.3.21, 1.4.3.22, 1.4.3.4, 1.4.3.6, 1.4.9.2
   H2O + dioxygen + tyramine <=> NH4(+) + hydrogen peroxide + (4-hydroxyphenyl)acetaldehyde  (intracellular)
   Genes: KLTH0D06996g

5. 4-Hydroxyphenylacetaldehyde:NAD+ oxidoreductase, EC 1.2.1.29, 1.2.1.5, 1.2.1.53
   H2O + (4-hydroxyphenyl)acetaldehyde + NAD(+) <=> 2 H(+) + NADH(2-) + 4-hydroxyphenylacetate  (intracellular)
   Genes: KLTH0F09680g

6. 4-Hydroxyphenylacetaldehyde:NADP+ oxidoreductase, EC 1.2.1.5
   H2O + (4-hydroxyphenyl)acetaldehyde + NADP(+) <=> H(+) + H(+) + 4-hydroxyphenylacetate + NADPH  (intracellular)
   Genes: KLTH0F09680g

7. Succinate-semialdehyde:NAD+ oxidoreductase, EC 1.2.1.16, 1.2.1.24
   2 H(+) + NADH(2-) + succinate(2-) <=> 4-oxobutanoate + H2O + NAD(+)  (intracellular)
   Genes: UGA2

8. 3-Methoxy-4-hydroxyphenylglycolaldehyde:NAD+ oxidoreductase, EC 1.2.1.3, 1.2.1.5
   2 H(+) + NADH(2-) + vanillylmandelate <=> 3-methoxy-4-hydroxyphenylglycolaldehyde + H2O + NAD(+)  (intracellular)
   Genes: KLTH0F09680g

9. 3-Methoxy-4-hydroxyphenylglycolaldehyde:NADP+ oxidoreductase, EC 1.2.1.5
   H(+) + H(+) + vanillylmandelate + NADPH <=> 3-methoxy-4-hydroxyphenylglycolaldehyde + H2O + NADP(+)  (intracellular)
   Genes: KLTH0F09680g

10. Succinate-semialdehyde:NADP+ oxidoreductase, EC 1.2.1.16, 1.2.1.79
   2 H(+) + succinate(2-) + NADPH <=> 4-oxobutanoate + H2O + NADP(+)  (intracellular)
   Genes: UGA2

11. 3,4-Dihydroxymandelaldehyde:NADP+ oxidoreductase, EC 1.2.1.5
   H(+) + H(+) + 3,4-dihydroxymandelate + NADPH <=> 3,4-dihydroxymandelaldehyde + H2O + NADP(+)  (intracellular)
   Genes: KLTH0F09680g

12. 3,4-Dihydroxymandelaldehyde:NAD+ oxidoreductase, EC 1.2.1.3, 1.2.1.5
   H(+) + H(+) + NADH(2-) + 3,4-dihydroxymandelate <=> 3,4-dihydroxymandelaldehyde + H2O + NAD(+)  (intracellular)
   Genes: KLTH0F09680g

13. 3,4-dihydroxyphenylethyleneglycol:NAD+ oxidoreductase, EC 1.1.1.1
   3,4-dihydroxyphenylethyleneglycol + NAD(+) <=> H(+) + NADH(2-) + 3,4-dihydroxymandelaldehyde  (intracellular)
   Genes: KLTH0A00418g or ADH3 or KLTH0E05588g or ADH5 or SFA1

14. 3,4-Dihydroxyphenylacetaldehyde:NAD+ oxidoreductase, EC 1.2.1.29, 1.2.1.3, 1.2.1.5
   2 H(+) + NADH(2-) + (3,4-dihydroxyphenyl)acetate <=> 3,4-dihydroxyphenylacetaldehyde + H2O + NAD(+)  (intracellular)
   Genes: KLTH0F09680g

15. 3,4-Dihydroxyphenylacetaldehyde:NADP+ oxidoreductase, EC 1.2.1.5
   H(+) + H(+) + NADPH + (3,4-dihydroxyphenyl)acetate <=> 3,4-dihydroxyphenylacetaldehyde + H2O + NADP(+)  (intracellular)
   Genes: KLTH0F09680g

16. 4-(2-Aminoethyl)-1,2-benzenediol:oxygen oxidoreductase(deaminating)(flavin-containing), EC 1.4.3.21, 1.4.3.4, 1.4.3.6, 1.4.9.2
   H2O + dopamine + dioxygen <=> 3,4-dihydroxyphenylacetaldehyde + NH4(+) + hydrogen peroxide  (intracellular)
   Genes: KLTH0D06996g

17. 3-Methoxy-4-hydroxyphenylacetaldehyde:NADP+ oxidoreductase, EC 1.2.1.5
   H2O + (4-hydroxy-3-methoxyphenyl)acetaldehyde + NADP(+) <=> H(+) + H(+) + homovanillate + NADPH  (intracellular)
   Genes: KLTH0F09680g

18. 3-Methoxy-4-hydroxyphenylacetaldehyde:NAD+ oxidoreductase, EC 1.2.1.5
   H2O + (4-hydroxy-3-methoxyphenyl)acetaldehyde + NAD(+) <=> H(+) + H(+) + NADH(2-) + homovanillate  (intracellular)
   Genes: KLTH0F09680g

19. R03943, EC 2.1.1.-
   H(+) + S-adenosyl-L-homocysteine + Hordenine <=> S-adenosyl-L-methionine + N-methyltyraminium  (intracellular)
   Genes: RMT2

Subsystem: Tyrosine metabolism